Styrene degradation in Nocardia brasiliensis ATCC 700358
Subsystem of Path2Models BMID000000142082, a genome-scale metabolic model of Nocardia brasiliensis ATCC 700358. It holds 5 reactions and 11 genes.
The model assigns no subsystems; reactions are grouped by the KEGG pathway of their KEGG reaction, so a group may be only a fragment of its pathway. Arrows are two-way because the pipeline did not curate directions.

1. Homogentisate:oxygen 1,2-oxidoreductase (decyclizing) (MNXR2959_i), EC 1.13.11.5
   H(+) + 4-maleylacetoacetate ⇌ homogentisate + dioxygen  (intracellular)
   Genes: O3I_039745

2. 4-fumarylacetoacetate fumarylhydrolase (MNXR2339_i), EC 3.7.1.2
   H2O + 4-fumarylacetoacetate(2-) ⇌ H(+) + acetoacetate + fumarate(2-)  (intracellular)
   Genes: O3I_039750

3. 2-phenylacetamide amidohydrolase (MNXR706_i), EC 3.5.1.4
   H(+) + H2O + 2-phenylacetamide ⇌ H(+) + NH4(+) + phenylacetate  (intracellular)
   Genes: O3I_002170 or O3I_007025 or O3I_007665 or O3I_009705 or O3I_016470 or O3I_020595 or O3I_022955

4. R05551 (MNXR55043_i), EC 3.5.1.4, 3.5.1.49
   H2O + acrylamide ⇌ acrylate + NH4(+)  (intracellular)
   Genes: O3I_002170 or O3I_007025 or O3I_007665 or O3I_009705 or O3I_016470 or O3I_020595 or O3I_022955

5. R05509 (MNXR16161_i), EC 2.8.3.12
   acetate + acryloyl-CoA(4-) ⇌ acrylate + acetyl-CoA(4-)  (intracellular)
   Genes: O3I_021780 or O3I_021785

Genes: O3I_039745, O3I_039750, O3I_002170, O3I_007025, O3I_007665, O3I_009705, O3I_016470, O3I_020595, O3I_022955, O3I_021780, O3I_021785